Phosphatidylcholine Biosynthesis PC(14:1(9Z)/22:0) (SMP0070028, PW071044)

Organism: Mus musculus
Category: Metabolite Pathway / Metabolic

Description:
Phosphatidylcholines (PC) are a class of phospholipids that incorporate a phosphocholine headgroup into a diacylglycerol backbone. They are the most abundant phospholipid in eukaryotic cell membranes and has both structural and signalling roles. In eukaryotes, there exist two phosphatidylcholine biosynthesis pathways: the Kennedy pathway and the methylation pathway. The Kennedy pathway begins with the direct phosphorylation of free choline into phosphocholine followed by conversion into CDP-choline and subsequently phosphatidylcholine. It is the major synthesis route in animals. The methylation pathway involves the 3 successive methylations of phosphatidylethanolamine to form phosphatidylcholine. The first reaction of the Kennedy pathway involves the cytosol-localized enzyme choline/ethanolamine kinase catalyzing the conversion of choline into phosphocholine. Second, choline-phosphate cytidylyltransferase, localized to the endoplasmic reticulum membrane, catalyzes the conversion of phosphocholine to CDP-choline. Last, choline/ethanolaminephosphotransferase catalyzes phosphatidylcholine biosynthesis from CDP-choline. It requires either magnesium or manganese ions as cofactors. A parallel Kennedy pathway forms phosphatidylethanolamine from ethanolamine - the only difference being a different enzyme, ethanolamine-phosphate cytidylyltransferase, catalyzing the second step. Phosphatidylethanolamine is also synthesized from phosphatidylserine in the mitochondrial membrane by phosphatidylserine decarboxylase. Phosphatidylethanolamine funnels into the methylation pathway in which phosphatidylethanolamine N-methyltransferase (PEMT) then catalyzes three sequential N-methylation steps to convert phosphatidylethanolamine to phosphatidylcholine. PEMT uses S-adenosyl-L-methionine as a methyl donor.

Reactions:
1. PS(14:1(9Z)/22:0) => Carbon dioxide + PE(14:1(9Z)/22:0); catalysed by Phosphatidylserine decarboxylase proenzyme, mitochondrial (Pisd)
2. Transport: PE(14:1(9Z)/22:0) [Endoplasmic Reticulum Membrane] => PE(14:1(9Z)/22:0) [Mitochondrial membrane]
3. Transport: PE(14:1(9Z)/22:0) [Mitochondrial Inner Membrane] => PE(14:1(9Z)/22:0) [Mitochondrial membrane]
4. S-Adenosylmethionine + PE(14:1(9Z)/22:0) => S-Adenosylhomocysteine + PE-NMe(14:1(9Z)/22:0); catalysed by Phosphatidylethanolamine N-methyltransferase (Pemt)
5. PE-NMe(14:1(9Z)/22:0) + S-Adenosylmethionine => S-Adenosylhomocysteine + PE-NMe2(14:1(9Z)/22:0); catalysed by Phosphatidylethanolamine N-methyltransferase (Pemt); EC 2.1.1.71
6. PE-NMe2(14:1(9Z)/22:0) + S-Adenosylmethionine => S-Adenosylhomocysteine + PC(14:1(9Z)/22:0); catalysed by Phosphatidylethanolamine N-methyltransferase (Pemt); EC 2.1.1.71
7. Transport: PC(14:1(9Z)/22:0) [Endoplasmic Reticulum Membrane] => PC(14:1(9Z)/22:0) [Mitochondrial membrane]
8. Ethanolamine + Adenosine triphosphate => Adenosine diphosphate + Hydrogen Ion + O-Phosphoethanolamine; catalysed by Choline kinase alpha (Chka); EC 2.7.1.82
9. Cytidine triphosphate + O-Phosphoethanolamine => CDP-Ethanolamine + Pyrophosphate; catalysed by Ethanolamine-phosphate cytidylyltransferase (Pcyt2); EC 2.7.7.14
10. CDP-Ethanolamine + DG(14:1(9Z)/22:0/0:0) => Cytidine monophosphate + PE(14:1(9Z)/22:0); catalysed by Choline/ethanolaminephosphotransferase 1 (Cept1)
11. Choline + Adenosine triphosphate => Adenosine diphosphate + Phosphorylcholine; catalysed by Choline kinase alpha (Chka)
12. Cytidine triphosphate + Phosphorylcholine => CDP-Choline + Pyrophosphate; catalysed by Choline-phosphate cytidylyltransferase A (Pcyt1a); EC 2.7.7.15
13. CDP-Choline + DG(14:1(9Z)/22:0/0:0) => Cytidine monophosphate + Hydrogen Ion + PC(14:1(9Z)/22:0); catalysed by Choline/ethanolaminephosphotransferase 1 (Cept1)

Proteins:
Choline-phosphate cytidylyltransferase A (Pcyt1a, P49586); Ethanolamine-phosphate cytidylyltransferase (Pcyt2, Q922E4); Choline kinase alpha (Chka, O54804); Choline/ethanolaminephosphotransferase 1 (Cept1, Q8BGS7); Phosphatidylethanolamine N-methyltransferase (Pemt, Q61907); Phosphatidylserine decarboxylase proenzyme, mitochondrial (Pisd, Q8BSF4)

Metabolites:
Adenosine diphosphate; Adenosine triphosphate; CDP-Choline; CDP-Ethanolamine; Carbon dioxide; Choline; Cytidine monophosphate; Cytidine triphosphate; DG(14:1(9Z)/22:0/0:0); Ethanolamine; Hydrogen Ion; O-Phosphoethanolamine; PC(14:1(9Z)/22:0); PE(14:1(9Z)/22:0); PE-NMe(14:1(9Z)/22:0); PE-NMe2(14:1(9Z)/22:0); PS(14:1(9Z)/22:0); Phosphorylcholine; Pyrophosphate; S-Adenosylhomocysteine; S-Adenosylmethionine

References:
PMID 15489334, PMID 21183079, PMID 19468303, PMID 15161093, PMID 12693553